Peptidoglycan biosynthesis in Gardnerella sp. KA00735
Subsystem of 1973156.3 (emmamglass/bacterialvaginosis_interactions), a genome-scale metabolic model of Gardnerella sp. KA00735. It holds 8 reactions and 8 genes.
The model file names no subsystems; reactions are grouped by the subsystem or pathway that their identifiers have in BiGG, VMH, KEGG or MetaCyc, so a group may be only a fragment of its pathway.
Gene identifiers with a prefix, such as gvh:HMPREF9231_1087, appear to be sequence matches in KEGG and can belong to other species.

1. Udp-N-Acetylmuramoyl-L-Alanyl-D-Glutamyl-L-Lysine:Alanyl-D-Alanine Ligase (Adp-Forming), EC 6.3.2.10
   UDP-N-acetylmuramoyl-L-alanyl-D-glutamyl-L-lysine + ATP + Ala-Ala <-> UDP-N-acetylmuramoyl-L-alanyl-D-glutamyl-L-lysyl-D-alanyl-D-alanine + ADP + Phosphate + H+  (cytosol)
   Genes: gvh:HMPREF9231_1087 or slac:SKTS_14590

2. Undecaprenyl-diphosphate phosphohydrolase, EC 3.6.1.27
   Bactoprenyl diphosphate + H2O -> Phosphate + 2 H+ + Undecaprenylphosphate  (cytosol)
   Genes: avc:NCTC10951_01946 or psed:DM292_00360 or lol:LACOL_0653

3. Udpmurac(Oyl-L-Ala-D-Gamma-Glu-L-Lys-D-Ala-D-Ala):Undecaprenyl-Phosphate Phospho-N-Acetylmuramoyl-Pentapeptide-Transferase, EC 2.7.8.13
   Undecaprenylphosphate + UDPMurAc(oyl-L-Ala-D-gamma-Glu-L-Lys-D-Ala-D-Ala) <-> UMP + MurAc(oyl-L-Ala-D-gamma-Glu-L-Lys-D-Ala-D-Ala)-diphospho- undecaprenol  (cytosol)
   Genes: gva:HMPREF0424_1104

4. Udp-N-Acetylmuramoyl-L-Alanyl-Gamma-D-Glutamyl-Meso-2,6-Diaminopimeloyl-D-Alanyl-D-Alanine:Undecaprenyl-Phosphate Phospho-N-Acetylmuramoyl-Pentapeptide-Transferase, EC 2.7.8.13
   UDP-N-acetylmuramoyl-L-alanyl-D-glutamyl-6-carboxy-L-lysyl-D-alanyl- D-alanine + Undecaprenylphosphate <-> UMP + Undecaprenyl-diphospho-N-acetylmuramoyl-L-alanyl-D-glutamyl-meso-2-6-diaminopimeloyl-D-alanyl-D-alanine  (cytosol)
   Genes: gva:HMPREF0424_1104

5. Udp-N-Acetyl-D-Glucosamine:Undecaprenyl-Diphospho-N-Acetylmuramoyl-L-Alanyl-Gamma-D-Glutamyl-Meso-2,6-Diaminopimeloyl-D-Alanyl-D-Alanine 4-Beta-N-Acetylglucosaminlytransferase, EC 2.4.1.227
   Undecaprenyl-diphospho-N-acetylmuramoyl-L-alanyl-D-glutamyl-meso-2-6-diaminopimeloyl-D-alanyl-D-alanine + UDP-N-acetylglucosamine <-> Undecaprenyl-diphospho-N-acetylmuramoyl--N-acetylglucosamine-L-ala-D-glu-meso-2-6-diaminopimeloyl-D-ala-D-ala + UDP  (cytosol)
   Genes: lxy:O159_16300 or gva:HMPREF0424_1101

6. Udp-N-Acetyl-D-Glucosamine:N-Acetyl-Alpha-D-Muramyl(Oyl-L-Ala-Gamma-D-Glu-L-Lys-D-Ala-D-Ala)-Diphosphoundecaprenol 4-Beta-N-Acetylglucosaminlytransferase, EC 2.4.1.227
   MurAc(oyl-L-Ala-D-gamma-Glu-L-Lys-D-Ala-D-Ala)-diphospho- undecaprenol + UDP-N-acetylglucosamine <-> Undecaprenyl-diphospho-N-acetylmuramoyl-(N-acetylglucosamine)-L-alanyl-gamma-D-glutamyl-L-lysyl-D-alanyl-D-alanine + UDP  (cytosol)
   Genes: lxy:O159_16300 or gva:HMPREF0424_1101

7. UDP-N-acetylmuramoyl-L-alanyl-D-glutamate:L-lysine ligase, EC 6.3.2.7
   L-Lysine + ATP + UDP-N-acetylmuramoyl-L-alanyl-D-glutamate -> UDP-N-acetylmuramoyl-L-alanyl-gamma-D-glutamyl-L-lysine + ADP + Phosphate + H+  (cytosol)

8. UDP-N-acetylmuramoyl-L-alanyl-D-glutamyl-L-lysine:alanyl-D-alanine, EC 6.3.2.10
   ATP + Ala-Ala + UDP-N-acetylmuramoyl-L-alanyl-gamma-D-glutamyl-L-lysine -> UDPMurAc(oyl-L-Ala-D-gamma-Glu-L-Lys-D-Ala-D-Ala) + ADP + Phosphate + H+  (cytosol)

Genes: lxy:O159_16300, gva:HMPREF0424_1101, gva:HMPREF0424_1104, gvh:HMPREF9231_1087, slac:SKTS_14590, avc:NCTC10951_01946, psed:DM292_00360, lol:LACOL_0653